Model Exported from COBRA Toolbox (duartetorreserick/Genome-scale_metabolic_reconstruction): linoleate biosynthesis I (plants)
Organism: an organism or community that the file does not name
3 reactions and 4 genes.
The model file names no subsystems; reactions are grouped by the subsystem or pathway that their identifiers have in BiGG, VMH, KEGG or MetaCyc, so a group may be only a fragment of its pathway.

reaction | equation | compartment | EC | gene rule | PMID
RXN-16036 | 2 H+ + oxygen + 2 a reduced ferredoxin [iron-sulfur] cluster + a [glycerolipid]-oleate -> 2 H2O + a [glycerolipid]-linoleate + 2 an oxidized ferredoxin [iron-sulfur] cluster | cytosol | 1.14.19.23 | G_PHVUL.003G156600 | -
RXN-16045 | CoA + a [glycerolipid]-linoleate -> linoleoyl-CoA + a glycerolipid | cytosol | 2.3.1.23 | - | -
RXN-9669 | 2 H+ + oxygen + 2 a ferrocytochrome b5 + a [glycerolipid]-oleate -> 2 H2O + a [glycerolipid]-linoleate + 2 a ferricytochrome b5 | cytosol | 1.14.19.22 | G_PHVUL.007G023400 or G_PHVUL.007G259500 or G_PHVUL.001G142100 | -

Genes: G_PHVUL.003G156600, G_PHVUL.007G023400, G_PHVUL.007G259500, G_PHVUL.001G142100